GCF_001425485 (apachecolab/GEM-Generation-Pipeline): Transport, extracellular
Organism: an organism or community that the file does not name
28 reactions and 24 genes.
The model file names no subsystems; reactions are grouped by the subsystem or pathway that their identifiers have in BiGG, VMH, KEGG or MetaCyc, so a group may be only a fragment of its pathway.

- (R)-Propane-1,2-diol [cytosol] <-> (R)-Propane-1,2-diol [extracellular space]. Assumed Passive Diffusion into Extracellular Space, no gene assigned.
- L Arabinitol [extracellular space] <-> L Arabinitol [cytosol]. L arabinitol transport via passive diffusion, no gene assigned. MetaNetX MNXR95190.
- Acetaldehyde [extracellular space] <-> Acetaldehyde [cytosol]. Acetaldehyde reversible transport, spontaneous (no gene). MetaNetX MNXR95212.
- N-Acetyl-D-mannosamine [extracellular space] + Phosphoenolpyruvate [cytosol] -> N-Acetyl-D-mannosamine 6-phosphate [cytosol] + Pyruvate [cytosol]. N-acetyl-D-mannosamine transport via PTS, encoded by WP_056695083.1. MetaNetX MNXR95275.
- N-Acetylneuraminate [extracellular space] + H+ [extracellular space] -> N-Acetylneuraminate [cytosol] + H+ [cytosol]. N-acetylneuraminate proton symport, encoded by WP_056698311.1. Rhea 28987, 28988; MetaNetX MNXR95291.
- 2-Oxoglutarate [extracellular space] + H+ [extracellular space] -> 2-Oxoglutarate [cytosol] + H+ [cytosol]. 2 oxoglutarate reversible transport via symport, encoded by WP_056700252.1. Rhea 29011, 29012; MetaNetX MNXR95661.
- L-Arginine [extracellular space] + H+ [extracellular space] -> L-Arginine [cytosol] + H+ [cytosol]. L arganine reversible transport via proton symport, encoded by WP_082536921.1. MetaNetX MNXR95953.
- L-Arginine [extracellular space] <-> L-Arginine [cytosol]. ARGtiDF, encoded by WP_082536921.1. Rhea 32143, 32144; MetaNetX MNXR95951.
- Biotin [extracellular space] + H+ [extracellular space] -> Biotin [cytosol] + H+ [cytosol]. Biotin uptake, encoded by WP_056696166.1. MetaNetX MNXR96334.
- Benzoate [extracellular space] <-> Benzoate [cytosol]. Benzoate transport (diffusion), spontaneous (no gene). Rhea 32811, 32812; MetaNetX MNXR96370.
- CO2 [extracellular space] <-> CO2 [cytosol]. CO2 transporter via diffusion, spontaneous (no gene). MetaNetX MNXR96810.
- ATP [cytosol] + Deoxyribose [extracellular space] + H2O [cytosol] -> ADP [cytosol] + Deoxyribose [cytosol] + H+ [cytosol] + Phosphate [cytosol]. Deoxyribose transport via ABC system, encoded by WP_056693325.1 and WP_056694374.1 and WP_056695218.1 and WP_056699111.1. MetaNetX MNXR97782.
- Fe2+ [extracellular space] -> Fe2+ [cytosol]. Iron  II  transport, encoded by WP_056694796.1 or WP_056695639.1. Rhea 28486, 28487; MetaNetX MNXR99505.
- D-Fructose [extracellular space] + Phosphoenolpyruvate [cytosol] -> D-Fructose 6-phosphate [cytosol] + Pyruvate [cytosol]. Fructose transport via PEP:Pyr PTS (f6p generating), encoded by WP_056688945.1. MetaNetX MNXR99662.
- Fumarate [extracellular space] + 2 H+ [extracellular space] -> Fumarate [cytosol] + 2 H+ [cytosol]. Fumarate transport via proton symport (2 H), encoded by WP_056695239.1. Rhea 29331, 29332; MetaNetX MNXR99711.
- H2O [extracellular space] <-> H2O [cytosol]. H2O transport via diffusion, spontaneous (no gene). Rhea 29667, 29668; MetaNetX MNXR98641.
- H+ [extracellular space] + Potassium [extracellular space] -> H+ [cytosol] + Potassium [cytosol]. Potassium reversible transport  via proton symport, encoded by WP_056688740.1. Rhea 28490, 28491; MetaNetX MNXR100951.
- L-Lysine [extracellular space] <-> L-Lysine [cytosol]. LYStiDF, encoded by WP_082536921.1. MetaNetX MNXR101269.
- ATP [cytosol] + H2O [cytosol] + Maltotetraose [extracellular space] -> ADP [cytosol] + H+ [cytosol] + Maltotetraose [cytosol] + Phosphate [cytosol]. Maltotetraose transport via ABC system (EC 3.6.3), encoded by WP_056692364.1. MetaNetX MNXR101360.
- H+ [extracellular space] + Maltose [extracellular space] -> H+ [cytosol] + Maltose [cytosol]. Maltose transport in via proton symport, encoded by WP_056698311.1. MetaNetX MNXR101365.
- 2 H+ [extracellular space] + L-Malate [extracellular space] -> 2 H+ [cytosol] + L-Malate [cytosol]. Malate transport via proton symport (2 H), encoded by WP_056695239.1. Rhea 29339, 29340; MetaNetX MNXR101370.
- H+ [extracellular space] + D-Mannose [extracellular space] -> H+ [cytosol] + D-Mannose [cytosol]. D mannose transport in via proton symport, encoded by WP_056698311.1. MetaNetX MNXR101403.
- H+ [extracellular space] + Sodium [cytosol] -> H+ [cytosol] + Sodium [extracellular space]. Sodium proton antiporter  HNA is 11, encoded by WP_056690680.1 or WP_056696112.1 or WP_056696114.1 or WP_056696116.1 or WP_056696119.1 or WP_056696121.1 or WP_082537312.1 or WP_082537321.1. Rhea 29419, 29420; MetaNetX MNXR101803.
- Ornithine [extracellular space] <-> Ornithine [cytosol]. Ornithine transport via diffusion, encoded by WP_082536921.1. MetaNetX MNXR102223.
- Protoheme [extracellular space] <-> Protoheme [cytosol]. Heme transport, no gene assigned. MetaNetX MNXR102625.
- H+ [extracellular space] + L-Proline [extracellular space] -> H+ [cytosol] + L-Proline [cytosol]. L proline reversible transport via proton symport, encoded by WP_200944704.1. Rhea 28963, 28964; MetaNetX MNXR103211.
- Pyridoxine [extracellular space] <-> Pyridoxine [cytosol]. Pyridoxine transport via diffusion, no gene assigned. Rhea 28470, 28471; MetaNetX MNXR103364.
- H+ [extracellular space] + Sucrose [extracellular space] -> H+ [cytosol] + Sucrose [cytosol]. Sucrose transport in via proton symport, encoded by WP_056698311.1. MetaNetX MNXR104640.

Genes: WP_056695083.1, WP_056698311.1, WP_056700252.1, WP_082536921.1, WP_056696166.1, WP_056693325.1, WP_056694374.1, WP_056695218.1, WP_056699111.1, WP_056694796.1, WP_056695639.1, WP_056688945.1, WP_056695239.1, WP_056688740.1, WP_056692364.1, WP_056690680.1, WP_056696112.1, WP_056696114.1, WP_056696116.1, WP_056696119.1, WP_056696121.1, WP_082537312.1, WP_082537321.1, WP_200944704.1